Polyketide sugar unit biosynthesis - Enterobacteriaceae bacterium bta3-1
KEGG pathway ebb00523
Organism: Enterobacteriaceae bacterium bta3-1 (Prokaryotes > Bacteria > Enterobacteria > unclassified Enterobacteriaceae)
The steps and any description are KEGG's general ones. This genome's genes are matched to them by orthology.
Only part of this genome's gene assignments is listed here.
Class: Metabolism > Metabolism of terpenoids and polyketides

[dTDP-L-Rha biosynthesis, Glc-1P => dTDP-L-Rha (module M00793, partly present)]
(1) D-Glucose 1-phosphate => dTDP-glucose. dTTP + D-Glucose 1-phosphate <=> Diphosphate + dTDP-glucose (R02328, EC 2.7.7.24). Catalysed by glucose-1-phosphate thymidylyltransferase: F652_1775.
(2) dTDP-glucose => dTDP-4-oxo-6-deoxy-D-glucose. dTDP-glucose <=> dTDP-4-oxo-6-deoxy-D-glucose + H2O (R06513, EC 4.2.1.46). Catalysed by dTDP-glucose 4,6-dehydratase: F652_3556.
(3) dTDP-4-oxo-6-deoxy-D-glucose => dTDP-4-dehydro-beta-L-rhamnose. Reaction R06514.
(4) dTDP-4-dehydro-beta-L-rhamnose => dTDP-L-rhamnose. Reaction R02777.
